A KEGG organism pathway
Organism: Micromonospora sp. FIMYZ51 (Prokaryotes > Bacteria > Actinomycetota > Micromonospora)
Derived from the reference map by orthology, which does not show that the pathway is active here.
Only part of this genome's gene assignments is listed here.

Reaction sequence 1
1) Phosphoenolpyruvate + CO2 => Oxaloacetate. Orthophosphate + Oxaloacetate <=> H2O + Phosphoenolpyruvate + CO2 (R00345, EC 4.1.1.31). Catalysed by phosphoenolpyruvate carboxylase: ppc (QQG74_04620).
2) Oxaloacetate => (S)-Malate. (S)-Malate + NAD+ <=> Oxaloacetate + NADH + H+ (R00342, EC 1.1.1.37). Catalysed by malate dehydrogenase: mdh (QQG74_27380).

Reaction sequence 2 (genes listed for only part of it)
1) CO2 + D-Ribulose 1,5-bisphosphate => 3-Phospho-D-glycerate. Reaction R00024.
2) 3-Phospho-D-glycerate => 3-Phospho-D-glyceroyl phosphate. Reaction R01512.
3) 3-Phospho-D-glyceroyl phosphate => D-Glyceraldehyde 3-phosphate. D-Glyceraldehyde 3-phosphate + Orthophosphate + NAD+ <=> 3-Phospho-D-glyceroyl phosphate + NADH + H+ (R01061, EC 1.2.1.12). Catalysed by glyceraldehyde 3-phosphate dehydrogenase (phosphorylating): gap (QQG74_22810).
4) D-Glyceraldehyde 3-phosphate <=> Glycerone phosphate (R01015, EC 5.3.1.1). Catalysed by triosephosphate isomerase (TIM): tpiA (QQG74_22800).
5) D-Glyceraldehyde 3-phosphate + Glycerone phosphate => D-Fructose 1,6-bisphosphate. D-Fructose 1,6-bisphosphate <=> Glycerone phosphate + D-Glyceraldehyde 3-phosphate (R01068, EC 4.1.2.13). Catalysed by fructose-bisphosphate aldolase, class II: fbaA (QQG74_00750).
6) D-Fructose 1,6-bisphosphate => D-Fructose 6-phosphate. D-Fructose 1,6-bisphosphate + H2O <=> D-Fructose 6-phosphate + Orthophosphate (R00762, EC 3.1.3.11). Catalysed by fructose-1,6-bisphosphatase II: glpX (QQG74_04555).
7) D-Fructose 6-phosphate + D-Glyceraldehyde 3-phosphate => D-Erythrose 4-phosphate + D-Xylulose 5-phosphate. Reaction R01067.
8) D-Erythrose 4-phosphate + Glycerone phosphate => Sedoheptulose 1,7-bisphosphate. Sedoheptulose 1,7-bisphosphate <=> Glycerone phosphate + D-Erythrose 4-phosphate (R01829, EC 4.1.2.13). Catalysed by fructose-bisphosphate aldolase, class II: fbaA.
9) From the product of step 7: D-Erythrose 4-phosphate + D-Fructose 6-phosphate => Sedoheptulose 7-phosphate + D-Glyceraldehyde 3-phosphate. Sedoheptulose 7-phosphate + D-Glyceraldehyde 3-phosphate <=> D-Erythrose 4-phosphate + D-Fructose 6-phosphate (R08575, EC 2.2.1.2). Catalysed by transaldolase: tal (QQG74_22675).
10) From the product of step 8: Sedoheptulose 1,7-bisphosphate => Sedoheptulose 7-phosphate. Reaction R01845.
11) Sedoheptulose 7-phosphate + D-Glyceraldehyde 3-phosphate => D-Ribose 5-phosphate + D-Xylulose 5-phosphate. Reaction R01641.
12) D-Ribose 5-phosphate <=> D-Ribulose 5-phosphate (R01056, EC 5.3.1.6). Catalysed by ribose 5-phosphate isomerase B: QQG74_25530.
13) From the product of step 11: D-Xylulose 5-phosphate => D-Ribulose 5-phosphate. D-Ribulose 5-phosphate <=> D-Xylulose 5-phosphate (R01529, EC 5.1.3.1). Catalysed by ribulose-phosphate 3-epimerase: rpe (QQG74_12110).
14) D-Ribulose 5-phosphate => D-Ribulose 1,5-bisphosphate. Reaction R01523.

Further reactions
- Pyruvate => Phosphoenolpyruvate. ATP + Pyruvate + Orthophosphate <=> AMP + Phosphoenolpyruvate + Diphosphate (R00206, EC 2.7.9.1). Catalysed by pyruvate, orthophosphate dikinase: ppdK (QQG74_12365), ppdK (QQG74_24990).

This pathway is Carbon fixation in photosynthetic organisms - Micromonospora sp. FIMYZ51.
KEGG pathway micf00710
Class: Metabolism > Energy metabolism

Modules complete in this genome
- CAM (Crassulacean acid metabolism), dark (M00168)
